One subsystem of 1177117.3 (emmamglass/ProbioticsAndWomensHealth), a genome-scale metabolic model of Vreelandella stevensii S18214: 3 reactions and 2 genes.
The model file names no subsystems; reactions are grouped by the subsystem or pathway that their identifiers have in BiGG, VMH, KEGG or MetaCyc, so a group may be only a fragment of its pathway.
Identifiers like dex:HWD60_04795 are KEGG genes, often of other species, which seem to stand in for this genome's matching genes.

- Plasmenylethanolamine + H2O ⇌ 2-Acyl-1-(1-alkenyl)-sn-glycero-3-phosphate + H+ + Aminoethanol in the cytosol. R07385 (EC 3.1.4.4), encoded by dex:HWD60_04795.
- 1-Radyl-2-acyl-sn-glycero-3-phosphocholine + H2O ⇌ 1-Alkyl-sn-glycero-3-phosphocholine + Carboxylic acid + H+ in the cytosol. Plasmanylcholine 2-acylhydrolase (EC 3.1.1.4), encoded by hhh:CLM76_12485.
- H2O + Plasmenylethanolamine ⇌ 1-Alkenylglycerophosphoethanolamine + Carboxylic acid + H+ in the cytosol. Plasmenylethanolamine 2-acylhydrolase (EC 3.1.1.4), encoded by hhh:CLM76_12485.

Genes: dex:HWD60_04795, hhh:CLM76_12485

Subsystem: Ether lipid metabolism